Reactions with no subsystem in Turicibacter sanguinis
Subsystem of 154288.73 (emmamglass/ProbioticsAndWomensHealth), a genome-scale metabolic model of Turicibacter sanguinis. It holds 86 reactions and 138 genes.
The model names genes by KEGG entries, such as scu:SCE1572_48640. These are probably homologs, not this organism's own genes.

1. Pled, EC 2.7.7.65
   2 GTP <-> 2 PPi + 2 H+ + cdiGMP  (cytosol)
   Genes: scu:SCE1572_48640 or nap:C3L23_09135 or acel:acsn021_32200 or kst:KSMBR1_1896 or rev:HUE57_12615 or ccro:CMC5_062170 or tjr:TherJR_1765 or star:G3545_04235 or shal:SHALO_1687 or thp:BG95_08880 or wsu:WS0344 or cpaf:C6V80_04745 or nam:NAMH_0079 or mfz:AOB57_012800 or pfla:Pflav_040780 or paco:AACT_2886 or wed:wNo_00860 or amyt:AMYT_1413 or metm:MSMTP_1866 or pdc:CDIF630_00650 or same:SAMCFNEI73_Ch1412 or sua:Saut_0637 or mls:MSLAZ_1145 or tme:Tmel_0261 or ock:EXM22_03510 or mmh:Mmah_1021

2. Phosphodiesterase (Misleading), EC 3.1.4.52
   H2O + cdiGMP <-> 5'-Phosphoguanylyl(3'->5')guanosine + H+  (cytosol)
   Genes: lew:DAI21_21145 or cfar:CI104_13055 or esz:FEM44_22515

3. 3'(2'),5'-BISPHOSPHATE-NUCLEOTIDASE-RXN, EC 3.1.3.7
   Adenosine 3-5-bisphosphate + H2O -> AMP + Phosphate  (cytosol)
   Genes: dat:HRM2_10850 or ain:Acin_0341 or mta:Moth_1085 or pca:Pcar_1558 or tsg:HLK68_01150 or tsg:HLK68_09345 or tsg:HLK68_07085 or ehl:EHLA_1109

4. N-Acetylmuramoyl-Ala amidohydrolase, EC 3.5.1.28
   N-Acetylmuramoyl-Ala + H2O <-> N-Acetyl-D-muramoate + L-Alanine  (cytosol)
   Genes: drs:DEHRE_03415 or drs:DEHRE_14365 or bcy:Bcer98_3449 or cno:NT01CX_2157 or asb:RATSFB_0177 or tsg:HLK68_04725 or exu:ESP131_15680 or tpz:Tph_c18470 or tab:CIG75_06840 or pmq:PM3016_5419 or tsg:HLK68_12545 or tsg:HLK68_01265 or tur:AT726_03815 or tsg:HLK68_10680 or brw:GOP56_07955 or tsg:HLK68_04375

5. (R)-3-Amino-2-Methylpropionate--Pyruvate Aminotransferase, EC 2.6.1.40
   D-3-Amino-isobutanoate + Pyruvate <-> (2S)-2-methyl-3-oxopropanoate + L-Alanine  (cytosol)
   Genes: tsg:HLK68_00345

6. Protein biosynthesis
   0.5 L-Alanine + 0.25 L-Arginine + 0.5 L-Asparagine + 0.5 L-Aspartate + 0.05 L-Cysteine + 0.25 L-Glutamine + 0.5 L-Glutamate + 0.5 Glycine + 0.05 L-Histidine + 0.5 L-Isoleucine + 0.5 L-Leucine + 0.5 L-Lysine + 0.25 L-Methionine + 0.5 L-Phenylalanine + 0.25 L-Proline + 0.5 L-Serine + 0.5 L-Threonine + 0.05 L-Tryptophan + 0.25 L-Tyrosine + 0.5 L-Valine + H2O + 20 ATP -> Protein biosynthesis + 20 ADP + 20 Phosphate  (cytosol)

7. Biomass Reaction
   0.4 Protein biosynthesis + 0.15 RNA transcription + 0.05 DNA replication + 0.05 Lipid + 0.2 Cofactor Pool + 20 H2O + 20 ATP -> Biomass + 20 ADP + 20 Phosphate  (cytosol)

8. tRNA-guanine:queuine tRNA-ribosyltransferase, EC 2.4.2.29
   Base Q + tRNA guanine <-> tRNA queuine + Guanine  (cytosol)
   Genes: psf:PSE_3210 or tsg:HLK68_00290

9. ATP:N-acetyl-D-glucosamine 1-phosphotransferase, EC 2.7.1.162
   N-Acetyl-beta-D-glucosamine + ATP <-> 2-acetamido-2-deoxy-1-O-phosphonato-alpha-D-glucopyranose + ADP + H+  (cytosol)
   Genes: rtr:RTCIAT899_CH00165 or pit:PIN17_A1299

10. NADH:(quinone-acceptor) oxidoreductase, EC 1.6.5.2
   Vitamin K + NADH + H+ <-> Reduced Vitamin K + NAD  (cytosol)
   Genes: hch:HCH_03407 or bli:BL03025 or vfu:vfu_A01153 or dat:HRM2_16600 or bast:BAST_0973 or cpas:Clopa_4724

11. (FeFe)-hydrogenase, EC 1.12.7.2, 1.12.99.-
   2 Reducedferredoxin + 2 H+ <-> 2 Oxidizedferredoxin + H2  (cytosol)
   Genes: nth:Nther_0884 or csep:CP523_07965

12. Hydrogen-sulfide:ferredoxin oxidoreductase, EC 1.8.7.1
   7 H+ + Selenite + 6 Reducedferredoxin <-> 3 H2O + Selenide + 6 Oxidizedferredoxin  (cytosol)
   Genes: tsg:HLK68_02340

13. Hydrogen selenide:NADP+ oxidoreductase, EC 1.8.1.2
   3 H2O + 3 NADPH + Selenide <-> 3 NADP + 10 H+ + Selenite  (cytosol)

14. Zeta Carotene Hydrogen Donor Oxygen Oxidoreductase
   Neurosporene + H2 -> zeta-Carotene  (cytosol)
   Genes: tsg:HLK68_07020

15. rxn41598_c, EC 1.18.6.2
   40 H2O + 40 ATP + N2 + 12 Reduced-ferredoxins <-> 40 ADP + 40 Phosphate + 2 NH3 + 26 H+ + 3 H2 + 12 Oxidized-ferredoxins  (cytosol)

16. Diphthine:ammonia ligase (ADP-forming), EC 6.3.1.14, 6.3.2.22
   Diphthine + ATP + NH3 <-> Diphthamide + ADP + Phosphate + H+  (cytosol)
   Genes: tsg:HLK68_07670

17. O3-Acetyl-L-serine acetate-lyase (adding hydrogen sulfide), EC 2.5.1.47, 2.5.1.49
   H2S2O3 + O-Acetyl-L-serine + trdrd <-> L-Cysteine + Acetate + H+ + Sulfite + trdox  (cytosol)
   Genes: tsg:HLK68_09215

18. Hydrogen Sulfide Nadp Oxidoreductase
   H2S + 3 H2O + NADP <-> Sulfite + NADPH + 5 H+  (cytosol)
   Genes: tsg:HLK68_10920 or tsg:HLK68_10915 or rpc:RPC_0660 or tsg:HLK68_10925

19. UDP-glucose:ditrans,octacis-undecaprenyl-phosphate glucose phosphotransferase, EC 2.7.8.31
   (2Z,6Z,10Z,14Z,18Z,22Z,26Z,30Z,34E,38E)-3,7,11,15,19,23,27,31,35,39,43-undecamethyltetratetraconta-2,6,10,14,18,22,26,30,34,38,42-undecaen-1-yl phosphate + UDP-glucose <-> alpha-D-Glucopyranosyl-diphospho-ditrans,octacis-undecaprenol + UMP  (cytosol)
   Genes: bdo:EL88_03965 or blag:BLTE_15470 or hrr:HZS55_05840 or hni:W911_04430

20. Cyanoglycoside glucohydrolase, EC 3.2.1.21
   Cyanoglycoside + H2O <-> Cyanohydrin + D-Glucose  (cytosol)
   Genes: noa:BKM31_32915 or tsg:HLK68_06115

21. B-Galactosidase, EC 3.2.1.108, 3.2.1.23
   D-Glucose + Galactose -> LACT + H2O  (cytosol)
   Genes: tsg:HLK68_08710 or tsg:HLK68_01675 or hhy:Halhy_4898 or fpal:HYN49_04050 or alus:STSP2_02529 or tsg:HLK68_08715 or vhl:BME96_15610

22. Cellobiose 2-epimerase, EC 5.1.3.11
   beta-Cellobiose <-> D-Glucosyl-D-mannose  (cytosol)
   Genes: pod:PODO_08035

23. glutathione-disulfide reductase, EC 1.8.1.7
   NADH + H+ + Oxidized glutathione <-> NAD + 2 GSH  (cytosol)
   Genes: cmiu:B1H56_06580 or mzh:Mzhil_1631

24. dTDPglucose 4-epimerase, EC 5.1.3.2
   dTDPglucose <-> dTDP-galactose  (cytosol)
   Genes: tsg:HLK68_08765 or tsg:HLK68_06805 or tsg:HLK68_10820

25. Glycodeoxycholate amidohydrolase, EC 3.5.1.24
   Glycodeoxycholate + H2O <-> Deoxycholate + Glycine  (cytosol)
   Genes: tsg:HLK68_04930 or tsg:HLK68_08040 or cbf:CLI_2250 or tsg:HLK68_07680

26. Taurodeoxycholate amidohydrolase, EC 3.5.1.24
   Taurodeoxycholate + H2O <-> Taurine + Deoxycholate  (cytosol)
   Genes: tsg:HLK68_04930 or tsg:HLK68_08040 or cbf:CLI_2250 or tsg:HLK68_07680

27. Aconitate Hydratase, Glyoxysome, EC 4.2.1.3
   Citrate <-> Isocitrate  (cytosol)
   Genes: tsg:HLK68_12225

28. Melibiose Galactohydrolase (Glc-A)
   H2O + Melibiose <-> Galactose + ALPHA-D-GLUCOSE  (cytosol)
   Genes: tsg:HLK68_08685 or tsg:HLK68_07420 or tsg:HLK68_08680

29. 6-Phospho-Beta-D-Glucosyl-(1->4)-D-Glucose 6-Phosphoglucohydrolase, EC 3.2.1.86
   cellobiose 6-phoshate + H2O <-> beta-D-Glucose + beta-D-Glucose 6-phosphate  (cytosol)
   Genes: tsg:HLK68_04670 or tsg:HLK68_07860 or tsg:HLK68_07345 or tsg:HLK68_02250 or tsg:HLK68_02640

30. 3-Methyl-2-Oxobutanoate:Lipoamide Oxidoreductase(Decarboxylating And Acceptor-2-Methylpropanoylating), EC 1.2.4.4
   3-Methyl-2-oxobutanoate + Lipoamide + H+ -> S-(2-Methylpropionyl)-dihydrolipoamide + CO2  (cytosol)
   Genes: vbs:EGM51_15505

31. 2-oxoisovalerate dehydrogenase, putative / 3-methyl-2-oxobutanoate dehydrogenase, putative / branched-chain alpha-keto acid dehydrogenase E1 alpha subunit, putative, EC 1.2.4.4
   2-Oxo-3-methylvalerate + H+ + Lipoamide <-> S-(2-Methylbutanoyl)-dihydrolipoamide + CO2  (cytosol)
   Genes: vbs:EGM51_15505

32. Atp:L-Selenomethione S-Adenosyltransferase, EC 2.5.1.6
   Selenomethionine + H2O + ATP <-> Se-Adenosylselenomethionine + Phosphate + PPi + H+  (cytosol)
   Genes: tsg:HLK68_12685 or tsg:HLK68_06740

33. precorrin-6Y C5,15-methyltransferase (decarboxylating), EC 2.1.1.132
   Cobalt-precorrin 6B + 2 S-Adenosyl-L-methionine <-> Cobalt-precorrin 8 + CO2 + 2 S-Adenosyl-homocysteine + H+  (cytosol)
   Genes: mbn:Mboo_1230

34. ATP:adenylylsulfate 3'-phosphotransferase, EC 2.7.1.25
   ATP + Adenylylselenate <-> 3'-Phosphoadenylylselenate + ADP + H+  (cytosol)
   Genes: nde:NIDE0411 or bic:LMTR13_03575 or brk:CWS35_01960 or fpla:A4U99_03100 or pmob:HG718_01310 or brj:BKD03_09870

35. [enzyme]-S-sulfanylcysteine:tRNA-uridine sulfurtransferase(ATP-hydrolysing), EC 2.8.1.4
   tRNA uridine + C15812 + ATP <-> tRNA containing s2U + C15811 + PPi + AMP  (cytosol)
   Genes: tsg:HLK68_13070

36. Monocarboxylic acid amide amidohydrolase, EC 3.5.1.4
   Monocarboxylic acid amide + H2O <-> NH3 + Carboxylic acid  (cytosol)
   Genes: vei:Veis_0353 or lagg:B0E33_10030

37. 4-(phosphonooxy)threonine:NAD oxidoreductase, EC 1.1.1.262
   NAD + 4-(Phosphonooxy)-threonine -> NADH + CO2 + 3-Amino-2-oxopropyl phosphate  (cytosol)
   Genes: rhj:HZY79_12550

38. 2-Propyn-1-al:NAD+ oxidoreductase, EC 1.2.1.3
   2-Propyn-1-al + H2O + NAD <-> Propynoate + NADH + 2 H+  (cytosol)
   Genes: tsg:HLK68_13975

39. 3alpha,7alpha-Dihydroxy-5beta-cholestan-26-al:NAD+ oxidoreductase, EC 1.2.1.3
   3alpha,7alpha-Dihydroxy-5beta-cholestan-26-al + H2O + NAD <-> 3alpha,7alpha-Dihydroxy-5beta-cholestanate + NADH + 2 H+  (cytosol)
   Genes: tsg:HLK68_13975

40. acetyl-CoA:phosphinothricin N-acetyltransferase, EC 2.3.1.183
   L-2-Amino-4-(hydroxymethylphosphinyl)butanoate + Acetyl-CoA <-> N-Acetylphinothricin + CoA + H+  (cytosol)
   Genes: vph:VPUCM_1431

41. CTP:tRNA cytidylyltransferase, EC 2.7.7.72
   tRNA with a 3' cytidine + CTP <-> tRNA with a 3' CC + PPi + H+  (cytosol)
   Genes: tsg:HLK68_09425

42. ATP:tRNA adenylyltransferase, EC 2.7.7.72
   tRNA with a 3' CC + ATP <-> tRNA with a 3' CCA end + PPi + H+  (cytosol)
   Genes: tsg:HLK68_09425

43. Alpha-Amylase, Amy3, Putative / 1,4-Alpha-D-Glucan Glucanohydrolase, Putative, EC 3.2.1.1
   Starch <-> Dextrin  (cytosol)
   Genes: tsg:HLK68_08420

44. 2-dehydro-L-idonate:NADP+ 5-oxidoreductase, EC 1.1.1.274
   2-Dehydro-D-galactonate + NADP <-> 2,5-diketo-D-gluconate + NADPH + H+  (cytosol)
   Genes: tsg:HLK68_07845 or gba:J421_1757 or bdc:DOE51_10805 or amq:AMETH_3360 or meg:DKB62_01910

45. Udp-N-Acetyl-D-Galactosamine:D-Glucuronyl-N-Acetyl-1,3-Beta-D-Galactosaminylproteoglycan Beta-1,4-N-Acetylgalactosaminyltransferase, EC 2.4.1.175
   D-Glucuronyl-N-acetyl-1,3-beta-D-galactosaminylproteoglycan + UDP-N-acetyl-D-galactosamine <-> N-Acetyl-beta-D-galactosaminyl-1,4-beta-D-glucuronyl-N-acetyl-1,3- beta-D-galactosaminylproteoglycan + UDP  (cytosol)
   Genes: ag:BAC00523

46. Alpha-D-Glucuronate:N-Acetyl-Beta-D-Galactosaminyl-(1->4)-Beta-D-Glucuronosyl-Proteoglycan 3-Beta-Glucuronosyltransferase, EC 2.4.1.226
   N-Acetyl-beta-D-galactosaminyl-(1->4)-beta-D- glucuronosylproteoglycan + UDPglucuronate <-> beta-D-Glucuronosyl-(1->3)-N-acetyl-beta-D-galactosaminyl-(1->4)- beta-D-glucuronosylproteoglycan + UDP  (cytosol)
   Genes: ag:BAC00523

47. Purine-Nucleoside:Phosphate Ribosyltransferase, EC 2.4.2.1
   Purine + Ribose 1-phosphate -> Nebularine + Phosphate  (cytosol)
   Genes: tsg:HLK68_00090

48. Fructokinase, EC 2.7.1.1, 2.7.1.4
   ATP + D-Fructose <-> ADP + H+ + D-fructose-6-phosphate  (cytosol)
   Genes: tsg:HLK68_09235

49. R05617_c
   14 Farnesylfarnesylgeraniol + 37 1-4-Dihydroxy-2-naphthoate <-> 27 CO2 + 14 PPi + 135 H+ + 47 2dmmq7  (cytosol)
   Genes: tsg:HLK68_11450

50. Se-Adenosylselenohomocysteine hydrolase, EC 3.3.1.1
   Se-Adenosylselenohomocysteine + H2O <-> Selenohomocysteine + Adenosine  (cytosol)
   Genes: kpr:KPR_1642

51. palmitoyl-UDP-glucosyltransferase (monoglucosyl)
   1,2-Diacyl-sn-glycerol dihexadecanoyl + UDP-glucose <-> Monoglucosyl-1,2 dipalmitoylglycerol + UDP  (cytosol)

52. palmitoyl-UDP-glucosyltransferase (diglucosyl)
   UDP-glucose + Monoglucosyl-1,2 dipalmitoylglycerol <-> Diglucosyl-1,2 dipalmitoylglycerol + UDP  (cytosol)

53. Lipid composition
   0.005 Phosphatidylglycerophosphate ditetradecanoyl + 0.005 Phosphatidylglycerophosphate dihexadecanoyl + 0.005 Phosphatidylglycerol dioctadecanoyl + 0.005 Diglucosyl-1,2 dipalmitoylglycerol + 0.005 Diglucosyl-1,2 dimyristoylglycerol + 0.005 Monoglucosyl-1,2 dipalmitoylglycerol + 0.005 Monoglucosyl-1,2 dimyristoylglycerol -> Lipid  (cytosol)

54. L-homocysteine hydrogen-sulfide-lyase, EC 4.4.1.2
   Homocysteine <-> 2-Aminobut-2-enoate + H+ + H2S  (cytosol)

55. Fatty acid oxidation (octadecanoate)
   8 NADH + PPi + AMP + 9 Acetyl-CoA + 9 H+ + 8 FADH2 -> 8 H2O + ATP + 8 NAD + 9 CoA + 8 FAD + ocdca  (cytosol)

56. Phospholipase A2 (phosphatidate, n-C18:0) (periplasm), EC 3.1.1.4
   1,2-dioctadecanoyl-sn-glycerol 3-phosphate + H2O <-> ocdca + 1-octadecanoyl-sn-glycerol 3-phosphate + 2 H+  (cytosol)

57. Lysophospholipase L1 (2-acylglycerophosphotidate, n-C18:0) (periplasm), EC 3.1.1.5
   H2O + 1-octadecanoyl-sn-glycerol 3-phosphate <-> H+ + Glycerol-3-phosphate + ocdca  (cytosol)

58. glycerol-3-phosphate acyltransferase (C14:0), EC 2.3.1.15
   Glycerol-3-phosphate + Myristoyl-ACP <-> ACP + 1-tetradecanoyl-sn-glycerol 3-phosphate  (cytosol)

59. 1-tetradecanoyl-sn-glycerol 3-phosphate O-acyltransferase (n-C14:0), EC 2.3.1.51
   1-tetradecanoyl-sn-glycerol 3-phosphate + H+ + Myristoyl-ACP <-> 1,2-ditetradecanoyl-sn-glycerol 3-phosphate + ACP  (cytosol)

60. CDP-Diacylglycerol pyrophostatase (n-C14:0), EC 3.6.1.26
   CDP-1,2-ditetradecanoylglycerol + H2O <-> 1,2-ditetradecanoyl-sn-glycerol 3-phosphate + CMP + H+  (cytosol)

61. diacylglycerol kinase (n-C14:0), EC 2.7.1.107
   ATP + 1,2-Diacyl-sn-glycerol ditetradecanoyl <-> ADP + 1,2-ditetradecanoyl-sn-glycerol 3-phosphate  (cytosol)

62. Phosphatidylglycerol synthase (n-C16:0), EC 2.7.8.5
   CDP-1,2-dihexadecanoylglycerol + Glycerol-3-phosphate <-> Phosphatidylglycerophosphate dihexadecanoyl + CMP  (cytosol)

63. Lysophospholipase L2 (2-acylglycerophosphotidate, n-C16:0), EC 3.1.1.5
   H2O + 2-hexadecanoyl-sn-glycerol 3-phosphate <-> 2 H+ + Glycerol-3-phosphate + Palmitate  (cytosol)

64. Phosphatidylglycerol synthase (n-C14:0), EC 2.7.8.5
   Glycerol-3-phosphate + CDP-1,2-ditetradecanoylglycerol <-> CMP + Phosphatidylglycerophosphate ditetradecanoyl  (cytosol)

65. Phospholipase A1 (phosphatidate, n-C16:0) (periplasm), EC 3.1.1.32
   1,2-dihexadecanoyl-sn-glycerol 3-phosphate + H2O <-> 2-hexadecanoyl-sn-glycerol 3-phosphate + H+ + Palmitate  (cytosol)

66. Sodium Pump, EC 3.6.3.9, 7.2.2.l
   2 K+ [extracellular] + 3 Na+ [extracellular] + H2O [extracellular] + ATP [cytosol] <-> 2 K+ [cytosol] + 3 Na+ [cytosol] + ADP [cytosol] + Phosphate [cytosol] + H+ [cytosol]

67. DNA replication
   dATP + 0.5 dCTP + TTP + 0.5 dGTP + 4 ATP + H2O -> DNA replication + 4 ADP + 4 Phosphate + PPi  (cytosol)

68. diacylglycerol kinase (n-C16:0), EC 2.7.1.107
   ATP + 1,2-Diacyl-sn-glycerol dihexadecanoyl <-> ADP + 1,2-dihexadecanoyl-sn-glycerol 3-phosphate  (cytosol)

69. CDP-Diacylglycerol pyrophostatase (n-C16:0), EC 3.6.1.26
   CDP-1,2-dihexadecanoylglycerol + H2O <-> CMP + H+ + 1,2-dihexadecanoyl-sn-glycerol 3-phosphate  (cytosol)

70. Branched-Chain Acyl-Coa Dehydrogenase, EC 1.3.99.12
   FAD + 2-Methylbutyryl-CoA <-> FADH2 + Tiglyl-CoA  (cytosol)

71. 2-methyl-branched-chain-acyl-CoA:NAD+ 2-oxidoreductase, EC 1.3.1.52
   2-Methylbutyryl-CoA + NAD <-> Tiglyl-CoA + NADH + H+  (cytosol)

72. 3-hydroxyisovaleryl-CoA hydratase
   3-Hydroxyisovaleryl-CoA <-> H2O + Tiglyl-CoA  (cytosol)

73. RXN-10033
   NH3 + H+ + 5-Dehydroquinate -> 4 H2O + ABEE  (cytosol)

74. Cofactor Pool
   0.005 Mn2+ + 0.005 Mg + 0.005 BIOT + 0.005 PAN + 0.005 Pyridoxol + 0.005 Folate + 0.005 Nicotinamide + 0.005 ABEE + 0.005 Riboflavin + 0.005 Thiamin + 0.005 Co2+ + 0.005 Na+ + 0.005 Ca2+ + 0.005 Fe2+ + 0.005 K+ + 0.005 Cl- + 0.005 Acetyl-CoA + 0.0005 CoA + 0.0005 FAD + 0.005 NAD + 0.005 NADH + 0.005 NADP + 0.005 NADPH + 0.005 ATP + 0.005 ADP + 0.5 Phosphate + 0.005 PPi + 0.005 GTP + 0.005 GDP -> Cofactor Pool  (cytosol)

75. Fatty acid oxidation (n-C16:0)
   7 NADH + PPi + AMP + 8 Acetyl-CoA + 8 H+ + 7 FADH2 -> 7 H2O + ATP + 7 NAD + 8 CoA + 7 FAD + Palmitate  (cytosol)

76. myristoyl-UDP-glucosyltransferase (monoglucosyl)
   1,2-Diacyl-sn-glycerol ditetradecanoyl + UDP-glucose <-> UDP + Monoglucosyl-1,2 dimyristoylglycerol  (cytosol)

77. myristoyl-UDP-glucosyltransferase (diglucosyl)
   Monoglucosyl-1,2 dimyristoylglycerol + UDP-glucose <-> Diglucosyl-1,2 dimyristoylglycerol + UDP  (cytosol)

78. RNA transcription
   0.5 CTP + 0.5 UTP + 2 ATP + 0.5 GTP + H2O -> RNA transcription + 2 ADP + 2 Phosphate + PPi  (cytosol)

79. rxn40643_c, EC 1.14.14.47
   4 O2 + 2 L-Arginine + 4 H+ + 3 Reduced-flavodoxins <-> 4 H2O + 2 Citrulline + 2 NO + 3 Oxidized-flavodoxins  (cytosol)

80. nitric oxide, NAD(P)H2:oxygen oxidoreductase, EC 1.14.12.17
   NADH + 2 O2 + 2 NO -> NAD + H+ + 2 Nitrate  (cytosol)

81. Nitrite:(acceptor) oxidoreductase, EC 1.7.99.4
   2 Cytochrome c3+ + H2O + Nitrite <-> 2 Cytochrome c2+ + 3 H+ + Nitrate  (cytosol)
   Genes: csb:CLSA_c26530

82. Ferrocytochrome C Oxygen Oxidoreductase
   3 O2 + 12 H+ + 4 Cytochrome c2+ <-> 6 H2O + 4 Cytochrome c3+  (cytosol)

83. Acetyl-Coa Carboxylase (Biotin-Dependent), EC 6.4.1.2
   Carboxybiotin-carboxyl-carrier protein + Acetyl-CoA <-> Holo-[carboxylase] + Malonyl-CoA  (cytosol)
   Genes: tsg:HLK68_06470 or tsg:HLK68_06465

84. biotin carboxylase, EC 6.3.4.14
   ATP + H2CO3 + Holo-[carboxylase] <-> ADP + Phosphate + H+ + Carboxybiotin-carboxyl-carrier protein  (cytosol)
   Genes: tsg:HLK68_06460

85. cardiolipin synthase (periplasmic, n-C18:0)
   2 Phosphatidylglycerol dioctadecanoyl <-> cardiolipin tetraoctadecanoyl + Glycerol  (cytosol)

86. cardiolipin hydrolase (periplasm, n-C18:0)
   cardiolipin tetraoctadecanoyl + H2O <-> 1,2-dioctadecanoyl-sn-glycerol 3-phosphate + Phosphatidylglycerol dioctadecanoyl  (cytosol)